Others in Enterococcus faecalis TX4000
Subsystem of AGORA2 Enterococcus faecalis TX4000, a genome-scale metabolic model of Enterococcus faecalis TX4000, version 2.01. It holds 4 reactions and 7 genes.

1. Protein glutamine amidohydrolase
   Protein-Glutamine + H2O <=> Ammonium + Protein glutamate  (cytosol)
   Genes: HMPREF9496_RS09100

2. Trimetaphosphate hydrolase
   H2O + Trimetaphosphate <=> H+ + triphosphate(5-)  (cytosol)
   Genes: WP_002414945.1

3. triphosphoribosyl-dephospho-CoA synthase
   ATP + Dephospho-CoA + H+ <=> Adenine + 2-(5-triphosphoribosyl)-3-dephospho-CoA  (cytosol)
   Genes: WP_002355212.1 or WP_002356624.1 or HMPREF9496_RS11125 or HMPREF9496_RS07050

4. Peptide-methionine thioredoxin-disulfide S-oxidoreductase
   H2O + Peptide-L-methionine + Oxidized thioredoxin <=> Peptide-L-methionine (R)-S-oxide + Reduced thioredoxin  (cytosol)
   Genes: HMPREF9496_RS16510